Fatty acid metabolism - Mycobacterium kiyosense
KEGG pathway mky01212
Organism: Mycobacterium kiyosense (Prokaryotes > Bacteria > Actinomycetota > Mycobacterium)
Projected from a reference pathway through KEGG orthologs, so not all of it need apply to this organism.
Only part of this genome's gene assignments is listed here.
Class: Pathway map

Fatty acid biosynthesis, elongation (module M00083, complete in this genome)
1) Acetyl-[acyl-carrier protein] + Malonyl-[acyl-carrier protein] => Acetoacetyl-[acp]. Acetyl-[acyl-carrier protein] + Malonyl-[acyl-carrier protein] <=> Acetoacetyl-[acp] + CO2 + Acyl-carrier protein (R04355, EC 2.3.1.-). Catalysed by fatty acid synthase, bacteria type: IWGMT90018_41140.
2) Acetoacetyl-[acp] => (3R)-3-Hydroxybutanoyl-[acyl-carrier protein]. (3R)-3-Hydroxybutanoyl-[acyl-carrier protein] + NADP+ <=> Acetoacetyl-[acp] + NADPH + H+ (R04533, EC 1.1.1.100, 2.3.1.-). Catalysed by 3-oxoacyl-[acyl-carrier protein] reductase: fabG4 (IWGMT90018_05210), IWGMT90018_13720, IWGMT90018_27430, IWGMT90018_31920, fabG2 (IWGMT90018_42230), IWGMT90018_54620, IWGMT90018_57360; fatty acid synthase, bacteria type: IWGMT90018_41140.
3) (3R)-3-Hydroxybutanoyl-[acyl-carrier protein] => But-2-enoyl-[acyl-carrier protein]. (3R)-3-Hydroxybutanoyl-[acyl-carrier protein] <=> But-2-enoyl-[acyl-carrier protein] + H2O (R04428, EC 2.3.1.-). Catalysed by fatty acid synthase, bacteria type: IWGMT90018_41140.
4) But-2-enoyl-[acyl-carrier protein] => Butyryl-[acp]. Butyryl-[acp] + NAD+ <=> But-2-enoyl-[acyl-carrier protein] + NADH + H+ (R04429, EC 1.3.1.9, 2.3.1.-). Catalysed by enoyl-[acyl-carrier protein] reductase II: IWGMT90018_29000, fabK (IWGMT90018_44870); fatty acid synthase, bacteria type: IWGMT90018_41140.
5) Butyryl-[acp] + Malonyl-[acyl-carrier protein] => 3-Oxohexanoyl-[acp]. Butyryl-[acp] + Malonyl-[acyl-carrier protein] <=> 3-Oxohexanoyl-[acp] + CO2 + Acyl-carrier protein (R04952, EC 2.3.1.-). Catalysed by fatty acid synthase, bacteria type: IWGMT90018_41140.
6) 3-Oxohexanoyl-[acp] => (3R)-3-Hydroxyhexanoyl-[acyl-carrier protein]. (3R)-3-Hydroxyhexanoyl-[acyl-carrier protein] + NADP+ <=> 3-Oxohexanoyl-[acp] + NADPH + H+ (R04953, EC 1.1.1.100, 2.3.1.-). Catalysed by 3-oxoacyl-[acyl-carrier protein] reductase: fabG4, IWGMT90018_13720, IWGMT90018_27430, IWGMT90018_31920, fabG2, IWGMT90018_54620, IWGMT90018_57360; fatty acid synthase, bacteria type: IWGMT90018_41140.
7) (3R)-3-Hydroxyhexanoyl-[acyl-carrier protein] => trans-Hex-2-enoyl-[acp]. (3R)-3-Hydroxyhexanoyl-[acyl-carrier protein] <=> trans-Hex-2-enoyl-[acp] + H2O (R04954, EC 2.3.1.-). Catalysed by fatty acid synthase, bacteria type: IWGMT90018_41140.
8) trans-Hex-2-enoyl-[acp] => Hexanoyl-[acp]. Hexanoyl-[acp] + NAD+ <=> trans-Hex-2-enoyl-[acp] + NADH + H+ (R04955, EC 1.3.1.9, 2.3.1.-). Catalysed by enoyl-[acyl-carrier protein] reductase II: IWGMT90018_29000, fabK; fatty acid synthase, bacteria type: IWGMT90018_41140.
9) Hexanoyl-[acp] + Malonyl-[acyl-carrier protein] => 3-Oxooctanoyl-[acp]. Hexanoyl-[acp] + Malonyl-[acyl-carrier protein] <=> 3-Oxooctanoyl-[acp] + CO2 + Acyl-carrier protein (R04957, EC 2.3.1.-). Catalysed by fatty acid synthase, bacteria type: IWGMT90018_41140.
10) 3-Oxooctanoyl-[acp] => (3R)-3-Hydroxyoctanoyl-[acyl-carrier protein]. (3R)-3-Hydroxyoctanoyl-[acyl-carrier protein] + NADP+ <=> 3-Oxooctanoyl-[acp] + NADPH + H+ (R04536, EC 1.1.1.100, 2.3.1.-). Catalysed by 3-oxoacyl-[acyl-carrier protein] reductase: fabG4, IWGMT90018_13720, IWGMT90018_27430, IWGMT90018_31920, fabG2, IWGMT90018_54620, IWGMT90018_57360; fatty acid synthase, bacteria type: IWGMT90018_41140.
11) (3R)-3-Hydroxyoctanoyl-[acyl-carrier protein] => trans-Oct-2-enoyl-[acp]. (3R)-3-Hydroxyoctanoyl-[acyl-carrier protein] <=> trans-Oct-2-enoyl-[acp] + H2O (R04537, EC 2.3.1.-). Catalysed by fatty acid synthase, bacteria type: IWGMT90018_41140.
12) trans-Oct-2-enoyl-[acp] => Octanoyl-[acp]. Octanoyl-[acp] + NAD+ <=> trans-Oct-2-enoyl-[acp] + NADH + H+ (R04958, EC 1.3.1.9, 2.3.1.-). Catalysed by enoyl-[acyl-carrier protein] reductase II: IWGMT90018_29000, fabK; fatty acid synthase, bacteria type: IWGMT90018_41140.
13) Octanoyl-[acp] + Malonyl-[acyl-carrier protein] => 3-Oxodecanoyl-[acp]. Octanoyl-[acp] + Malonyl-[acyl-carrier protein] <=> 3-Oxodecanoyl-[acp] + CO2 + Acyl-carrier protein (R04960, EC 2.3.1.-). Catalysed by fatty acid synthase, bacteria type: IWGMT90018_41140.
14) 3-Oxodecanoyl-[acp] => (3R)-3-Hydroxydecanoyl-[acyl-carrier protein]. (3R)-3-Hydroxydecanoyl-[acyl-carrier protein] + NADP+ <=> 3-Oxodecanoyl-[acp] + NADPH (R04534, EC 1.1.1.100, 2.3.1.-). Catalysed by 3-oxoacyl-[acyl-carrier protein] reductase: fabG4, IWGMT90018_13720, IWGMT90018_27430, IWGMT90018_31920, fabG2, IWGMT90018_54620, IWGMT90018_57360; fatty acid synthase, bacteria type: IWGMT90018_41140.
15) (3R)-3-Hydroxydecanoyl-[acyl-carrier protein] => trans-Dec-2-enoyl-[acp]. (3R)-3-Hydroxydecanoyl-[acyl-carrier protein] <=> trans-Dec-2-enoyl-[acp] + H2O (R04535, EC 2.3.1.-). Catalysed by fatty acid synthase, bacteria type: IWGMT90018_41140.
16) trans-Dec-2-enoyl-[acp] => Decanoyl-[acp]. Decanoyl-[acp] + NAD+ <=> trans-Dec-2-enoyl-[acp] + NADH + H+ (R04961, EC 1.3.1.9, 2.3.1.-). Catalysed by enoyl-[acyl-carrier protein] reductase II: IWGMT90018_29000, fabK; fatty acid synthase, bacteria type: IWGMT90018_41140.
17) Decanoyl-[acp] + Malonyl-[acyl-carrier protein] => 3-Oxododecanoyl-[acp]. Decanoyl-[acp] + Malonyl-[acyl-carrier protein] <=> 3-Oxododecanoyl-[acp] + CO2 + Acyl-carrier protein (R04963, EC 2.3.1.-). Catalysed by fatty acid synthase, bacteria type: IWGMT90018_41140.
18) 3-Oxododecanoyl-[acp] => (3R)-3-Hydroxydodecanoyl-[acyl-carrier protein]. (3R)-3-Hydroxydodecanoyl-[acyl-carrier protein] + NADP+ <=> 3-Oxododecanoyl-[acp] + NADPH + H+ (R04964, EC 1.1.1.100, 2.3.1.-). Catalysed by 3-oxoacyl-[acyl-carrier protein] reductase: fabG4, IWGMT90018_13720, IWGMT90018_27430, IWGMT90018_31920, fabG2, IWGMT90018_54620, IWGMT90018_57360; fatty acid synthase, bacteria type: IWGMT90018_41140.
19) (3R)-3-Hydroxydodecanoyl-[acyl-carrier protein] => trans-Dodec-2-enoyl-[acp]. (3R)-3-Hydroxydodecanoyl-[acyl-carrier protein] <=> trans-Dodec-2-enoyl-[acp] + H2O (R04965, EC 2.3.1.-). Catalysed by fatty acid synthase, bacteria type: IWGMT90018_41140.
20) trans-Dodec-2-enoyl-[acp] => Dodecanoyl-[acyl-carrier protein]. Dodecanoyl-[acyl-carrier protein] + NAD+ <=> trans-Dodec-2-enoyl-[acp] + NADH + H+ (R04724, EC 1.3.1.9, 2.3.1.-). Catalysed by enoyl-[acyl-carrier protein] reductase II: IWGMT90018_29000, fabK; fatty acid synthase, bacteria type: IWGMT90018_41140.
21) Dodecanoyl-[acyl-carrier protein] + Malonyl-[acyl-carrier protein] => 3-Oxotetradecanoyl-[acp]. Dodecanoyl-[acyl-carrier protein] + Malonyl-[acyl-carrier protein] <=> 3-Oxotetradecanoyl-[acp] + CO2 + Acyl-carrier protein (R04726, EC 2.3.1.-). Catalysed by fatty acid synthase, bacteria type: IWGMT90018_41140.
22) 3-Oxotetradecanoyl-[acp] => (3R)-3-Hydroxytetradecanoyl-[acyl-carrier protein]. (3R)-3-Hydroxytetradecanoyl-[acyl-carrier protein] + NADP+ <=> 3-Oxotetradecanoyl-[acp] + NADPH + H+ (R04566, EC 1.1.1.100, 2.3.1.-). Catalysed by 3-oxoacyl-[acyl-carrier protein] reductase: fabG4, IWGMT90018_13720, IWGMT90018_27430, IWGMT90018_31920, fabG2, IWGMT90018_54620, IWGMT90018_57360; fatty acid synthase, bacteria type: IWGMT90018_41140.
23) (3R)-3-Hydroxytetradecanoyl-[acyl-carrier protein] => trans-Tetradec-2-enoyl-[acp]. (3R)-3-Hydroxytetradecanoyl-[acyl-carrier protein] <=> trans-Tetradec-2-enoyl-[acp] + H2O (R04568, EC 2.3.1.-). Catalysed by fatty acid synthase, bacteria type: IWGMT90018_41140.
24) trans-Tetradec-2-enoyl-[acp] => Tetradecanoyl-[acp]. Tetradecanoyl-[acp] + NAD+ <=> trans-Tetradec-2-enoyl-[acp] + NADH + H+ (R04966, EC 1.3.1.9, 2.3.1.-). Catalysed by enoyl-[acyl-carrier protein] reductase II: IWGMT90018_29000, fabK; fatty acid synthase, bacteria type: IWGMT90018_41140.
25) Tetradecanoyl-[acp] + Malonyl-[acyl-carrier protein] => 3-Oxohexadecanoyl-[acp]. Tetradecanoyl-[acp] + Malonyl-[acyl-carrier protein] <=> 3-Oxohexadecanoyl-[acp] + CO2 + Acyl-carrier protein (R04968, EC 2.3.1.-). Catalysed by fatty acid synthase, bacteria type: IWGMT90018_41140.
26) 3-Oxohexadecanoyl-[acp] => (3R)-3-Hydroxypalmitoyl-[acyl-carrier protein]. (3R)-3-Hydroxypalmitoyl-[acyl-carrier protein] + NADP+ <=> 3-Oxohexadecanoyl-[acp] + NADPH + H+ (R04543, EC 1.1.1.100, 2.3.1.-). Catalysed by 3-oxoacyl-[acyl-carrier protein] reductase: fabG4, IWGMT90018_13720, IWGMT90018_27430, IWGMT90018_31920, fabG2, IWGMT90018_54620, IWGMT90018_57360; fatty acid synthase, bacteria type: IWGMT90018_41140.
27) (3R)-3-Hydroxypalmitoyl-[acyl-carrier protein] => trans-Hexadec-2-enoyl-[acp]. (3R)-3-Hydroxypalmitoyl-[acyl-carrier protein] <=> trans-Hexadec-2-enoyl-[acp] + H2O (R04544, EC 2.3.1.-). Catalysed by fatty acid synthase, bacteria type: IWGMT90018_41140.
28) trans-Hexadec-2-enoyl-[acp] => Hexadecanoyl-[acp]. Hexadecanoyl-[acp] + NAD+ <=> trans-Hexadec-2-enoyl-[acp] + NADH + H+ (R04969, EC 1.3.1.9, 2.3.1.-). Catalysed by enoyl-[acyl-carrier protein] reductase II: IWGMT90018_29000, fabK; fatty acid synthase, bacteria type: IWGMT90018_41140.

beta-Oxidation (module M00087, complete in this genome)
1) Palmitoyl-CoA => trans-Hexadec-2-enoyl-CoA. Palmitoyl-CoA + FAD <=> trans-Hexadec-2-enoyl-CoA + FADH2 (R01279, EC 1.3.3.6, 1.3.8.7, 1.3.8.8). Catalysed by acyl-CoA oxidase: IWGMT90018_21810; acyl-CoA dehydrogenase: IWGMT90018_00340, IWGMT90018_01980, acd_1 (IWGMT90018_02210), fadE1 (IWGMT90018_03390), fadE2 (IWGMT90018_03810), fadE4 (IWGMT90018_05040), IWGMT90018_15260, fadE23 (IWGMT90018_15390), IWGMT90018_22770, IWGMT90018_30840, IWGMT90018_44760, acd_3 (IWGMT90018_46450), IWGMT90018_47480, fadE13 (IWGMT90018_52230), IWGMT90018_54320, IWGMT90018_54490, IWGMT90018_60880; long-chain-acyl-CoA dehydrogenase: fadE20 (IWGMT90018_38410).
2) trans-Hexadec-2-enoyl-CoA <=> (S)-3-Hydroxyhexadecanoyl-CoA. (S)-3-Hydroxyhexadecanoyl-CoA <=> trans-Hexadec-2-enoyl-CoA + H2O (R04738, EC 4.2.1.17). Catalysed by enoyl-CoA hydratase: echA17 (IWGMT90018_17810), echA12 (IWGMT90018_34990), IWGMT90018_47620, echA8 (IWGMT90018_50640); 3-hydroxyacyl-CoA dehydrogenase / enoyl-CoA hydratase / 3-hydroxybutyryl-CoA epimerase: fadB (IWGMT90018_53630).
3) (S)-3-Hydroxyhexadecanoyl-CoA <=> 3-Oxopalmitoyl-CoA. (S)-3-Hydroxyhexadecanoyl-CoA + NAD+ <=> 3-Oxopalmitoyl-CoA + NADH + H+ (R04737, EC 1.1.1.35). Catalysed by 3-hydroxyacyl-CoA dehydrogenase / enoyl-CoA hydratase / 3-hydroxybutyryl-CoA epimerase: fadB.
4) 3-Oxopalmitoyl-CoA <=> Tetradecanoyl-CoA + Acetyl-CoA. Tetradecanoyl-CoA + Acetyl-CoA <=> CoA + 3-Oxopalmitoyl-CoA (R03991, EC 2.3.1.16). Catalysed by acetyl-CoA acyltransferase: ltp1_1 (IWGMT90018_01770), ltp1_2 (IWGMT90018_39160), IWGMT90018_46430, IWGMT90018_49380, IWGMT90018_54480, IWGMT90018_62320.
5) Tetradecanoyl-CoA => trans-Tetradec-2-enoyl-CoA. Tetradecanoyl-CoA + FAD <=> trans-Tetradec-2-enoyl-CoA + FADH2 (R03990, EC 1.3.3.6, 1.3.8.7, 1.3.8.8). Catalysed by acyl-CoA oxidase: IWGMT90018_21810; acyl-CoA dehydrogenase: IWGMT90018_00340, IWGMT90018_01980, acd_1, fadE1, fadE2, fadE4, IWGMT90018_15260, fadE23, IWGMT90018_22770, IWGMT90018_30840, IWGMT90018_44760, acd_3, IWGMT90018_47480, fadE13, IWGMT90018_54320, IWGMT90018_54490, IWGMT90018_60880; long-chain-acyl-CoA dehydrogenase: fadE20.
6) trans-Tetradec-2-enoyl-CoA <=> (S)-3-Hydroxytetradecanoyl-CoA. (S)-3-Hydroxytetradecanoyl-CoA <=> trans-Tetradec-2-enoyl-CoA + H2O (R04740, EC 4.2.1.17). Catalysed by enoyl-CoA hydratase: echA17, echA12, IWGMT90018_47620, echA8; 3-hydroxyacyl-CoA dehydrogenase / enoyl-CoA hydratase / 3-hydroxybutyryl-CoA epimerase: fadB.
7) (S)-3-Hydroxytetradecanoyl-CoA <=> 3-Oxotetradecanoyl-CoA. (S)-3-Hydroxytetradecanoyl-CoA + NAD+ <=> 3-Oxotetradecanoyl-CoA + NADH (R04739, EC 1.1.1.35). Catalysed by 3-hydroxyacyl-CoA dehydrogenase / enoyl-CoA hydratase / 3-hydroxybutyryl-CoA epimerase: fadB.
8) 3-Oxotetradecanoyl-CoA <=> Lauroyl-CoA + Acetyl-CoA. Lauroyl-CoA + Acetyl-CoA <=> CoA + 3-Oxotetradecanoyl-CoA (R03858, EC 2.3.1.16). Catalysed by acetyl-CoA acyltransferase: ltp1_1, ltp1_2, IWGMT90018_46430, IWGMT90018_49380, IWGMT90018_54480, IWGMT90018_62320.
9) Lauroyl-CoA => 2-trans-Dodecenoyl-CoA. Lauroyl-CoA + FAD <=> 2-trans-Dodecenoyl-CoA + FADH2 (R03857, EC 1.3.3.6, 1.3.8.7, 1.3.8.8). Catalysed by acyl-CoA oxidase: IWGMT90018_21810; acyl-CoA dehydrogenase: IWGMT90018_00340, IWGMT90018_01980, acd_1, fadE1, fadE2, fadE4, IWGMT90018_15260, fadE23, IWGMT90018_22770, IWGMT90018_30840, IWGMT90018_44760, acd_3, IWGMT90018_47480, fadE13, IWGMT90018_54320, IWGMT90018_54490, IWGMT90018_60880; long-chain-acyl-CoA dehydrogenase: fadE20.
10) 2-trans-Dodecenoyl-CoA <=> (S)-3-Hydroxydodecanoyl-CoA. (S)-3-Hydroxydodecanoyl-CoA <=> 2-trans-Dodecenoyl-CoA + H2O (R04170, EC 4.2.1.17). Catalysed by enoyl-CoA hydratase: echA17, echA12, IWGMT90018_47620, echA8; 3-hydroxyacyl-CoA dehydrogenase / enoyl-CoA hydratase / 3-hydroxybutyryl-CoA epimerase: fadB.
11) (S)-3-Hydroxydodecanoyl-CoA <=> 3-Oxododecanoyl-CoA. (S)-3-Hydroxydodecanoyl-CoA + NAD+ <=> 3-Oxododecanoyl-CoA + NADH + H+ (R04741, EC 1.1.1.35). Catalysed by 3-hydroxyacyl-CoA dehydrogenase / enoyl-CoA hydratase / 3-hydroxybutyryl-CoA epimerase: fadB.
12) 3-Oxododecanoyl-CoA <=> Decanoyl-CoA + Acetyl-CoA. Decanoyl-CoA + Acetyl-CoA <=> CoA + 3-Oxododecanoyl-CoA (R04742, EC 2.3.1.16). Catalysed by acetyl-CoA acyltransferase: ltp1_1, ltp1_2, IWGMT90018_46430, IWGMT90018_49380, IWGMT90018_54480, IWGMT90018_62320.
13) Decanoyl-CoA => trans-Dec-2-enoyl-CoA. Decanoyl-CoA + FAD <=> trans-Dec-2-enoyl-CoA + FADH2 (R04754, EC 1.3.3.6, 1.3.8.7, 1.3.8.8). Catalysed by acyl-CoA oxidase: IWGMT90018_21810; acyl-CoA dehydrogenase: IWGMT90018_00340, IWGMT90018_01980, acd_1, fadE1, fadE2, fadE4, IWGMT90018_15260, fadE23, IWGMT90018_22770, IWGMT90018_30840, IWGMT90018_44760, acd_3, IWGMT90018_47480, fadE13, IWGMT90018_54320, IWGMT90018_54490, IWGMT90018_60880; long-chain-acyl-CoA dehydrogenase: fadE20.
14) trans-Dec-2-enoyl-CoA <=> (S)-Hydroxydecanoyl-CoA. (S)-Hydroxydecanoyl-CoA <=> trans-Dec-2-enoyl-CoA + H2O (R04744, EC 4.2.1.17). Catalysed by enoyl-CoA hydratase: echA17, echA12, IWGMT90018_47620, echA8; 3-hydroxyacyl-CoA dehydrogenase / enoyl-CoA hydratase / 3-hydroxybutyryl-CoA epimerase: fadB.
15) (S)-Hydroxydecanoyl-CoA <=> 3-Oxodecanoyl-CoA. Reaction R04743.
16) 3-Oxodecanoyl-CoA <=> Octanoyl-CoA + Acetyl-CoA. Octanoyl-CoA + Acetyl-CoA <=> CoA + 3-Oxodecanoyl-CoA (R03778, EC 2.3.1.16). Catalysed by acetyl-CoA acyltransferase: ltp1_1, ltp1_2, IWGMT90018_46430, IWGMT90018_49380, IWGMT90018_54480, IWGMT90018_62320.
17) Octanoyl-CoA => trans-Oct-2-enoyl-CoA. Octanoyl-CoA + FAD <=> trans-Oct-2-enoyl-CoA + FADH2 (R03777, EC 1.3.3.6, 1.3.8.7, 1.3.8.8). Catalysed by acyl-CoA oxidase: IWGMT90018_21810; acyl-CoA dehydrogenase: IWGMT90018_00340, IWGMT90018_01980, acd_1, fadE1, fadE2, fadE4, IWGMT90018_15260, fadE23, IWGMT90018_22770, IWGMT90018_30840, IWGMT90018_44760, acd_3, IWGMT90018_47480, fadE13, IWGMT90018_54320, IWGMT90018_54490, IWGMT90018_60880; long-chain-acyl-CoA dehydrogenase: fadE20.
18) trans-Oct-2-enoyl-CoA <=> (S)-3-Hydroxyoctanoyl-CoA. (S)-3-Hydroxyoctanoyl-CoA <=> trans-Oct-2-enoyl-CoA + H2O (R04746, EC 4.2.1.17). Catalysed by enoyl-CoA hydratase: echA17, echA12, IWGMT90018_47620, echA8; 3-hydroxyacyl-CoA dehydrogenase / enoyl-CoA hydratase / 3-hydroxybutyryl-CoA epimerase: fadB.
19) (S)-3-Hydroxyoctanoyl-CoA <=> 3-Oxooctanoyl-CoA. (S)-3-Hydroxyoctanoyl-CoA + NAD+ <=> 3-Oxooctanoyl-CoA + NADH + H+ (R04745, EC 1.1.1.35). Catalysed by 3-hydroxyacyl-CoA dehydrogenase / enoyl-CoA hydratase / 3-hydroxybutyryl-CoA epimerase: fadB.
20) 3-Oxooctanoyl-CoA <=> Hexanoyl-CoA + Acetyl-CoA. Hexanoyl-CoA + Acetyl-CoA <=> CoA + 3-Oxooctanoyl-CoA (R04747, EC 2.3.1.16). Catalysed by acetyl-CoA acyltransferase: ltp1_1, ltp1_2, IWGMT90018_46430, IWGMT90018_49380, IWGMT90018_54480, IWGMT90018_62320.
21) Hexanoyl-CoA => trans-Hex-2-enoyl-CoA. Hexanoyl-CoA + FAD <=> trans-Hex-2-enoyl-CoA + FADH2 (R04751, EC 1.3.3.6, 1.3.8.1, 1.3.8.7, 1.3.8.8). Catalysed by acyl-CoA oxidase: IWGMT90018_21810; butyryl-CoA dehydrogenase: bcd2 (IWGMT90018_45970); acyl-CoA dehydrogenase: IWGMT90018_00340, IWGMT90018_01980, acd_1, fadE1, fadE2, fadE4, IWGMT90018_15260, fadE23, IWGMT90018_22770, IWGMT90018_30840, IWGMT90018_44760, acd_3, IWGMT90018_47480, fadE13, IWGMT90018_54320, IWGMT90018_54490, IWGMT90018_60880; long-chain-acyl-CoA dehydrogenase: fadE20.
22) trans-Hex-2-enoyl-CoA <=> (S)-Hydroxyhexanoyl-CoA. (S)-Hydroxyhexanoyl-CoA <=> trans-Hex-2-enoyl-CoA + H2O (R04749, EC 4.2.1.17). Catalysed by enoyl-CoA hydratase: echA17, echA12, IWGMT90018_47620, echA8; 3-hydroxyacyl-CoA dehydrogenase / enoyl-CoA hydratase / 3-hydroxybutyryl-CoA epimerase: fadB.
23) (S)-Hydroxyhexanoyl-CoA <=> 3-Oxohexanoyl-CoA. (S)-Hydroxyhexanoyl-CoA + NAD+ <=> 3-Oxohexanoyl-CoA + NADH + H+ (R04748, EC 1.1.1.35). Catalysed by 3-hydroxyacyl-CoA dehydrogenase / enoyl-CoA hydratase / 3-hydroxybutyryl-CoA epimerase: fadB.
24) 3-Oxohexanoyl-CoA <=> Butanoyl-CoA + Acetyl-CoA. Acetyl-CoA + Butanoyl-CoA <=> CoA + 3-Oxohexanoyl-CoA (R01177, EC 2.3.1.16, 2.3.1.9). Catalysed by acetyl-CoA C-acetyltransferase: fadA2 (IWGMT90018_05220), IWGMT90018_09360, IWGMT90018_29860, IWGMT90018_41950, IWGMT90018_42220, fadA4 (IWGMT90018_42520), atoB_1 (IWGMT90018_43630), IWGMT90018_47330, IWGMT90018_47350, fadA3 (IWGMT90018_50610), IWGMT90018_52410, atoB_2 (IWGMT90018_52900), IWGMT90018_53020, fadA (IWGMT90018_53640), ltp3 (IWGMT90018_56820), IWGMT90018_57190, fadA6 (IWGMT90018_57320); acetyl-CoA acyltransferase: ltp1_1, ltp1_2, IWGMT90018_46430, IWGMT90018_49380, IWGMT90018_54480, IWGMT90018_62320.
25) Butanoyl-CoA <=> Crotonoyl-CoA. Butanoyl-CoA + FAD <=> FADH2 + Crotonoyl-CoA (R01175, EC 1.3.3.6, 1.3.8.1, 1.3.8.7). Catalysed by acyl-CoA oxidase: IWGMT90018_21810; butyryl-CoA dehydrogenase: bcd2; acyl-CoA dehydrogenase: IWGMT90018_00340, IWGMT90018_01980, acd_1, fadE1, fadE2, fadE4, IWGMT90018_15260, fadE23, IWGMT90018_22770, IWGMT90018_30840, IWGMT90018_44760, acd_3, IWGMT90018_47480, fadE13, IWGMT90018_54320, IWGMT90018_54490, IWGMT90018_60880.
26) Crotonoyl-CoA <=> (S)-3-Hydroxybutanoyl-CoA. (S)-3-Hydroxybutanoyl-CoA <=> Crotonoyl-CoA + H2O (R03026, EC 4.2.1.17). Catalysed by enoyl-CoA hydratase: echA17, echA12, IWGMT90018_47620, echA8; 3-hydroxyacyl-CoA dehydrogenase / enoyl-CoA hydratase / 3-hydroxybutyryl-CoA epimerase: fadB.
27) (S)-3-Hydroxybutanoyl-CoA <=> Acetoacetyl-CoA. (S)-3-Hydroxybutanoyl-CoA + NAD+ <=> Acetoacetyl-CoA + NADH + H+ (R01975, EC 1.1.1.35). Catalysed by 3-hydroxyacyl-CoA dehydrogenase / enoyl-CoA hydratase / 3-hydroxybutyryl-CoA epimerase: fadB.
28) Acetoacetyl-CoA <=> Acetyl-CoA. 2 Acetyl-CoA <=> CoA + Acetoacetyl-CoA (R00238, EC 2.3.1.16, 2.3.1.9). Catalysed by acetyl-CoA C-acetyltransferase: fadA2, IWGMT90018_09360, IWGMT90018_29860, IWGMT90018_41950, IWGMT90018_42220, fadA4, atoB_1, IWGMT90018_47330, IWGMT90018_47350, fadA3, IWGMT90018_52410, atoB_2, IWGMT90018_53020, fadA, ltp3, IWGMT90018_57190, fadA6; acetyl-CoA acyltransferase: ltp1_1, ltp1_2, IWGMT90018_46430, IWGMT90018_49380, IWGMT90018_54480, IWGMT90018_62320.

Fatty acid biosynthesis, initiation (module M00082, complete in this genome)
1) Acetyl-CoA => Malonyl-CoA. ATP + Acetyl-CoA + HCO3- <=> ADP + Orthophosphate + Malonyl-CoA (R00742, EC 6.4.1.2). Catalysed by acetyl-CoA/propionyl-CoA/long-chain acyl-CoA carboxylase, biotin carboxylase, biotin carboxyl carrier protein: IWGMT90018_12890; acetyl-CoA/propionyl-CoA carboxylase carboxyl transferase subunit: accD6 (IWGMT90018_24100).
2) Malonyl-CoA => Malonyl-[acyl-carrier protein]. Malonyl-CoA + Acyl-carrier protein <=> CoA + Malonyl-[acyl-carrier protein] (R01626, EC 2.3.1.39, 2.3.1.-). Catalysed by [acyl-carrier-protein] S-malonyltransferase: fabD2 (IWGMT90018_09810), fabD (IWGMT90018_24150); fatty acid synthase, bacteria type: IWGMT90018_41140.
3) From the substrate of step 1: Acetyl-CoA => Acetyl-[acyl-carrier protein]. Acetyl-CoA + Acyl-carrier protein <=> CoA + Acetyl-[acyl-carrier protein] (R01624, EC 2.3.1.-). Catalysed by fatty acid synthase, bacteria type: IWGMT90018_41140.
4) Acetyl-[acyl-carrier protein] + Malonyl-[acyl-carrier protein] => Acetoacetyl-[acp]. Reaction R04355 (IWGMT90018_41140), as in step 1 of module M00083.
  Alternative to steps 3-4: Acetyl-CoA + Malonyl-[acyl-carrier protein] => Acetoacetyl-[acp]. Acetyl-CoA + Malonyl-[acyl-carrier protein] <=> Acetoacetyl-[acp] + CoA + CO2 (R10707, EC 2.3.1.180). Catalysed by 3-oxoacyl-[acyl-carrier-protein] synthase III: IWGMT90018_23080, IWGMT90018_23090, darB (IWGMT90018_61200).

Further reactions
  (6Z,9Z,12Z,15Z,18Z,21Z)-Tetracosahexaenoyl-CoA => (2E,6Z,9Z,12Z,15Z,18Z,21Z)-Tetracosaheptaenoyl-CoA. (6Z,9Z,12Z,15Z,18Z,21Z)-Tetracosahexaenoyl-CoA + Oxygen <=> (2E,6Z,9Z,12Z,15Z,18Z,21Z)-Tetracosaheptaenoyl-CoA + Hydrogen peroxide (R07934, EC 1.3.3.6). Catalysed by acyl-CoA oxidase: IWGMT90018_21810.
  (6Z,9Z,12Z,15Z,18Z)-Tetracosapentaenoyl-CoA => (2E,6Z,9Z,12Z,15Z,18Z)-Tetracosahexaenoyl-CoA. (6Z,9Z,12Z,15Z,18Z)-Tetracosapentaenoyl-CoA + Oxygen <=> (2E,6Z,9Z,12Z,15Z,18Z)-Tetracosahexaenoyl-CoA + Hydrogen peroxide (R07950, EC 1.3.3.6). Catalysed by acyl-CoA oxidase: IWGMT90018_21810.
  Hexadecanoic acid => Palmitoyl-CoA. ATP + Hexadecanoic acid + CoA <=> AMP + Palmitoyl-CoA + Diphosphate (R01280, EC 6.2.1.3). Catalysed by long-chain-fatty-acid---CoA ligase: fadD15 (IWGMT90018_25010).
  Hexadecanoyl-[acp] => 3-Oxostearoyl-[acp]. Hexadecanoyl-[acp] + Malonyl-[acyl-carrier protein] <=> 3-Oxostearoyl-[acp] + Acyl-carrier protein + CO2 (R07762, EC 2.3.1.-). Catalysed by fatty acid synthase, bacteria type: IWGMT90018_41140.
  3-Oxostearoyl-[acp] => (3R)-3-Hydroxyoctadecanoyl-[acyl-carrier protein]. 3-Oxostearoyl-[acp] + NADPH + H+ <=> (3R)-3-Hydroxyoctadecanoyl-[acyl-carrier protein] + NADP+ (R07763, EC 1.1.1.100, 2.3.1.-). Catalysed by 3-oxoacyl-[acyl-carrier protein] reductase: fabG4, IWGMT90018_13720, IWGMT90018_27430, IWGMT90018_31920, fabG2, IWGMT90018_54620, IWGMT90018_57360; fatty acid synthase, bacteria type: IWGMT90018_41140.
  (3R)-3-Hydroxyoctadecanoyl-[acyl-carrier protein] => (2E)-Octadecenoyl-[acp]. (3R)-3-Hydroxyoctadecanoyl-[acyl-carrier protein] <=> (2E)-Octadecenoyl-[acp] + H2O (R07764, EC 2.3.1.-). Catalysed by fatty acid synthase, bacteria type: IWGMT90018_41140.
  (2E)-Octadecenoyl-[acp] => Octadecanoyl-[acyl-carrier protein]. (2E)-Octadecenoyl-[acp] + NADH + H+ <=> Octadecanoyl-[acyl-carrier protein] + NAD+ (R07765, EC 1.3.1.9, 2.3.1.-). Catalysed by enoyl-[acyl-carrier protein] reductase II: IWGMT90018_29000, fabK; fatty acid synthase, bacteria type: IWGMT90018_41140.
  Links Octadecanoyl-[acyl-carrier protein] and Oleoyl-[acyl-carrier protein]. Octadecanoyl-[acyl-carrier protein] + 2 Reduced ferredoxin + Oxygen + 2 H+ <=> Oleoyl-[acyl-carrier protein] + 2 Oxidized ferredoxin + 2 H2O (R03370, EC 1.14.19.2). Catalysed by acyl-[acyl-carrier protein] desaturase: desA1_1 (IWGMT90018_20980), desA1_2 (IWGMT90018_55390); acyl-[acyl-carrier protein] desaturase: desA2 (IWGMT90018_50330).
  Hexadecanoyl-[acp] => Palmitoyl-CoA. Hexadecanoyl-[acp] + CoA <=> Palmitoyl-CoA + Acyl-carrier protein (R10700, EC 2.3.1.-). Catalysed by fatty acid synthase, bacteria type: IWGMT90018_41140.
  Links Stearoyl-CoA and Oleoyl-CoA. Stearoyl-CoA + NADPH + H+ + Oxygen <=> Oleoyl-CoA + NADP+ + 2 H2O (R12048, EC 1.14.19.-). Catalysed by stearoyl-CoA 9-desaturase NADPH oxidoreductase: IWGMT90018_13600.

Modules complete in this genome
  beta-Oxidation, acyl-CoA synthesis (M00086)
  Fatty acid biosynthesis, initiation (M00082)
  Fatty acid biosynthesis, elongation (M00083)
  beta-Oxidation (M00087)

Related pathways
  Citrate cycle (TCA cycle)
